Organism: Saccharomyces cerevisiae
Category: Metabolite Pathway / Metabolic

Description
The biosynthesis of cardiolipin (CL) begins in the endoplasmic reticulum. Glycerone phosphate interacts with an NADPH resulting in the release of NADP and glycerol 3-phosphate. Glycerol 3-phosphate reacts with glycerol-3-phosphate O-acyltransferase resulting in the release of 1-acyl-sn-glycerol 3-phosphate (lysophosphatidic acid or LysoPA). The resulting compound reacts with an acyl-CoA via lysophosphatidate acyltransferase, resulting in the release of a phosphatidic acid (PA or 1,2-diacyl-sn-glycerol 3-phosphate). Phosphatidic acid is transported to the mitochondrial outer membrane. Once in, it gets transported into the mitochondrial inner membrane. The phosphatidic acid reacts with cytidine triphosphate through a phosphatidate cytidyltransferase resulting in the release of a CDP-diacylglycerol (CDP-DG). The resulting compound reacts with a glycerol 3-phosphate through a CDP-diacylglycerol-glycerol-3-phosphate 3-phosphatidyltransferase resulting in the release of cytidine monophosphate and phosphatidylglycerophosphate (PGP). PGP reacts with phosphatidylglycerophosphatase GEP4 resulting in the release of phosphatidylglycerol (PG). PG reacts with a CDP-DG through a cardiolipin synthase resulting in the release of CL and cytidine monophosphate. Cardiolipin remodelling begins with the removal of an acyl chain to form 1-monolysocardiolipin (1-MLCL) via the lipase Cld1p. This is followed by the enzyme Taz1p transferring an acyl chain from a phospholipid (e.g. phosphatidylcholine) to reform cardiolipin.

Proteins
Glycerol-3-phosphate O-acyltransferase 2 (GPT2, P36148); Glycerol-3-phosphate O-acyltransferase 1 (SCT1, P32784); acyl-CoA:lyso-phospholipid acyltransferase (ALE1, Q08548); Probable 1-acyl-sn-glycerol-3-phosphate acyltransferase (SLC1, P33333); Lipase 4 (TGL4, P36165); Lysophosphatidic acid:oleoyl-CoA acyltransferase 1 (LOA1, Q06508); Lipase 5 (TGL5, Q12043); CDP-diacylglycerol--glycerol-3-phosphate 3-phosphatidyltransferase (PGS1, P25578); Phosphatidate cytidylyltransferase, mitochondrial (TAM41, P53230); Phosphatidylglycerophosphatase GEP4, mitochondrial (GEP4, P38812); Protein UPS1, mitochondrial (UPS1, Q05776); Mitochondrial distribution and morphology protein 34 (MDM34, P53083); Phosphatidate cytidylyltransferase (CDS1, P38221); Mitochondrial distribution and morphology protein 35 (MDM35, O60200); Maintenance of mitochondrial morphology protein 1 (MMM1, P41800); Mitochondrial distribution and morphology protein 10 (MDM10, P18409); Mitochondrial distribution and morphology protein 12 (MDM12, Q92328); Cardiolipin synthase (CMP-forming) (CRD1, Q07560); lipase Cldp1 (CENPK1137D_3078, N1P9W4); transacylase Taz1p (CENPK1137D_1833, N1NWI7)

Metabolites
(2E)-Hexadecenoyl-CoA; 1-MLCL(0:0/16:0/16:0/16:0); 1-palmitoylglycerol 3-phosphate; 2-MLCL(16:0/16:0/16:0/0:0); CDP-DG(10:0/15:1(9Z)); CDP-DG(16:0/25:1(11Z)); CL(10:0/15:1(9Z)/16:0/25:1(11Z)); Coenzyme A; Cytidine monophosphate; Cytidine triphosphate; Glycerol 3-phosphate; Glycerone phosphate; Hydrogen Ion; NADP; NADPH; PA(10:0/15:1(9Z)); PG(16:0/16:0); PGP(16:0/16:0); Palmityl-CoA; Phosphate; Pyrophosphate; Water

Steps
1. Hydrogen Ion + Glycerone phosphate + NADPH => NADP + Glycerol 3-phosphate
2. (2E)-Hexadecenoyl-CoA + Glycerol 3-phosphate => Coenzyme A + 1-palmitoylglycerol 3-phosphate; catalysed by Glycerol-3-phosphate O-acyltransferase (GPT2, SCT1)
3. Palmityl-CoA + 1-palmitoylglycerol 3-phosphate => Coenzyme A + PA(10:0/15:1(9Z)); catalysed by oleoyl-CoA: lysophosphatidate acyltransferase (LOA1, ALE1, TGL4, SLC1, TGL5)
4. Transport: PA(10:0/15:1(9Z)) [Endoplasmic Reticulum] => PA(10:0/15:1(9Z)) [Mitochondrial Outer Membrane]; transporter: ERMES COMPLEX (MMM1, MDM12, MDM10, MDM34)
5. Transport: PA(10:0/15:1(9Z)) [Mitochondrial Outer Membrane] => PA(10:0/15:1(9Z)) [Inner Membrane]; transporter: Ups1/Mdm35p heterodimer (UPS1, MDM35)
6. Cytidine triphosphate + PA(10:0/15:1(9Z)) + Hydrogen Ion => Pyrophosphate + CDP-DG(10:0/15:1(9Z)); catalysed by Phosphatidate cytidylyltransferase (CDS1, TAM41); EC 2.7.7.41
7. Glycerol 3-phosphate + CDP-DG(10:0/15:1(9Z)) => Cytidine monophosphate + PGP(16:0/16:0) + Hydrogen Ion; catalysed by CDP-diacylglycerol--glycerol-3-phosphate 3-phosphatidyltransferase (PGS1); EC 2.7.8.5
8. Water + PGP(16:0/16:0) => PG(16:0/16:0) + Phosphate; catalysed by Phosphatidylglycerophosphatase GEP4, mitochondrial (GEP4); EC 3.1.3.27
9. PG(16:0/16:0) + CDP-DG(16:0/25:1(11Z)) => Cytidine monophosphate + Hydrogen Ion + CL(10:0/15:1(9Z)/16:0/25:1(11Z)); catalysed by Cardiolipin synthase (CMP-forming) (CRD1); EC 2.7.8.41
10. CL(10:0/15:1(9Z)/16:0/25:1(11Z)) => CL(10:0/15:1(9Z)/16:0/25:1(11Z)) (the change is not specified)
11. CL(10:0/15:1(9Z)/16:0/25:1(11Z)) => 1-MLCL(0:0/16:0/16:0/16:0); catalysed by lipase Cldp1 (CENPK1137D_3078)
12. 1-MLCL(0:0/16:0/16:0/16:0) => 2-MLCL(16:0/16:0/16:0/0:0)
13. 2-MLCL(16:0/16:0/16:0/0:0) => 2-MLCL(16:0/16:0/16:0/0:0) (the change is not specified)
14. 2-MLCL(16:0/16:0/16:0/0:0) => CL(10:0/15:1(9Z)/16:0/25:1(11Z)); catalysed by transacylase Taz1p (CENPK1137D_1833)

References
PMID 8196651, PMID 7961476, PMID 15210723, PMID 7476212, PMID 8789261, PMID 9169874, PMID 11544256, PMID 8196765, PMID 24374639, PMID 7608137, PMID 1332308, PMID 8972579, PMID 8203164

Pathway: Cardiolipin Biosynthesis CL(10:0/15:1(9Z)/16:0/25:1(11Z)) (SMP0004269, PW005067)